filtered-Reactions.tbl (DriesClose/Validation-PaRMMoSaHN): L-isoleucine biosynthesis I (from threonine)
Organism: an organism or community that the file does not name
23 reactions and 9 genes.

- L-Serine -> Pyruvate + NH3 in the cytosol. L-serine ammonia-lyase (EC 4.3.1.17, 4.2.1.13), encoded by OCPOBL_05135.
- 2 Pyruvate + H+ -> CO2 + ALCTT in the cytosol. pyruvate:pyruvate acetaldehydetransferase (decarboxylating) (EC 2.2.1.6, 4.1.3.18), encoded by OCPOBL_03995 or OCPOBL_27655.
- ALCTT + TPP <-> Pyruvate + 2-Hydroxyethyl-ThPP in the cytosol. 2-Acetolactate pyruvate-lyase (carboxylating) (EC 2.2.1.6, 4.1.3.18), encoded by OCPOBL_03995 or OCPOBL_27655.
- Pyruvate + H+ + TPP -> CO2 + 2-Hydroxyethyl-ThPP in the cytosol. pyruvate:thiamin diphosphate acetaldehydetransferase (decarboxylating) (EC 2.2.1.6, 4.1.3.18), encoded by OCPOBL_03995 or OCPOBL_27655.
- 2-Hydroxyethyl-ThPP + 2-Oxobutyrate <-> TPP + 2-Aceto-2-hydroxybutanoate in the cytosol. (S)-2-Aceto-2-hydroxybutanoate pyruvate-lyase (carboxylating) (EC 2.2.1.6, 4.1.3.18), encoded by OCPOBL_03995 or OCPOBL_27655.
- TPP + (2S)-2-hydroxy-2-methyl-3-oxobutanoate <-> Pyruvate + 2-Hydroxyethyl-ThPP in the cytosol. (S)-2-Acetolactate pyruvate-lyase (carboxylating) (EC 2.2.1.6, 4.1.3.18), encoded by OCPOBL_03995 or OCPOBL_27655.
- Pyruvate + H+ + 2-Oxobutyrate -> CO2 + 2-Aceto-2-hydroxybutanoate in the cytosol. pyruvate:2-oxobutanoate acetaldehydetransferase (decarboxylating) (EC 2.2.1.6, 4.1.3.18), encoded by OCPOBL_03995 or OCPOBL_27655.
- 2-Aceto-2-hydroxybutanoate <-> (R)-3-Hydroxy-3-methyl-2-oxopentanoate in the cytosol. (S)-2-Aceto-2-hydroxybutanoate:NADP+ oxidoreductase (isomerizing) (EC 1.1.1.86, 1.1.1.89), encoded by OCPOBL_09750.
- NADP + 2,3-Dihydroxy-3-methylvalerate <-> H+ + NADPH + (R)-3-Hydroxy-3-methyl-2-oxopentanoate in the cytosol. (R)-2,3-Dihydroxy-3-methylpentanoate:NADP+ oxidoreductase (isomerizing) (EC 1.1.1.86, 1.1.1.89), encoded by OCPOBL_09750.
- H+ + NADPH + 2-Aceto-2-hydroxybutanoate <-> NADP + 2,3-Dihydroxy-3-methylvalerate in the cytosol. ketol-acid reductoisomerase (2-Acetolactate) (EC 1.1.1.86, 1.1.1.89), encoded by OCPOBL_09750.
- 2,3-Dihydroxy-3-methylvalerate -> H2O + 3MOP in the cytosol. (R)-2,3-Dihydroxy-3-methylpentanoate hydro-lyase (EC 4.2.1.9), encoded by OCPOBL_03990 or OCPOBL_16680 or OCPOBL_18315 or OCPOBL_24255.
- 2-Oxoglutarate + L-Isoleucine <-> L-Glutamate + 3MOP in the cytosol. L-Isoleucine:2-oxoglutarate aminotransferase (EC 2.6.1.42), encoded by OCPOBL_25670.
- 2-Oxoglutarate + L-Leucine <-> L-Glutamate + 4MOP in the cytosol. L-Leucine:2-oxoglutarate aminotransferase (EC 2.6.1.42), encoded by OCPOBL_25670.
- 2-Oxoglutarate + L-Valine <-> L-Glutamate + 3-Methyl-2-oxobutanoate in the cytosol. L-Valine:2-oxoglutarate aminotransferase (EC 2.6.1.42), encoded by OCPOBL_25670.
- 2,3-Dihydroxy-3-methylvalerate -> H2O + (R)-2-Oxo-3-methylpentanoate in the cytosol. dihydroxy-acid dehydratase (2,3-dihydroxy-3-methylpentanoate) (EC 4.2.1.9), encoded by OCPOBL_03990 or OCPOBL_16680 or OCPOBL_18315 or OCPOBL_24255.
- 2 Pyruvate + H+ -> CO2 + (2S)-2-hydroxy-2-methyl-3-oxobutanoate in the cytosol. pyruvate:pyruvate acetaldehydetransferase (decarboxylating) (EC 2.2.1.6, 4.1.3.18), encoded by OCPOBL_03995 or OCPOBL_27655.
- NADP + (2R)-2,3-dihydroxy-3-methylbutanoate <-> H+ + NADPH + (2S)-2-hydroxy-2-methyl-3-oxobutanoate in the cytosol. (R)-2,3-Dihydroxy-3-methylbutanoate:NADP+ oxidoreductase (isomerizing) (EC 1.1.1.86, 1.1.1.89), encoded by OCPOBL_09750.
- (2S)-2-hydroxy-2-methyl-3-oxobutanoate <-> 2-Oxo-3-hydroxyisovalerate in the cytosol. (S)-2-Acetolactate methylmutase (EC 1.1.1.86, 1.1.1.89), encoded by OCPOBL_09750.
- NADP + 2,3-Dihydroxy-isovalerate <-> H+ + NADPH + 2-Oxo-3-hydroxyisovalerate in the cytosol. (R)-2,3-Dihydroxy-3-methylbutanoate:NADP+ oxidoreductase (isomerizing) (EC 1.1.1.86, 1.1.1.89), encoded by OCPOBL_09750.
- ALCTT + H+ + NADPH -> NADP + 2,3-Dihydroxy-isovalerate in the cytosol. 2,3-Dihydroxy-3-methylbutanoate:NADP+ oxidoreductase (isomerizing) (EC 1.1.1.86, 1.1.1.89), encoded by OCPOBL_09750.
- 2,3-Dihydroxy-isovalerate -> H2O + 3-Methyl-2-oxobutanoate in the cytosol. 2,3-Dihydroxy-3-methylbutanoate hydro-lyase (EC 4.2.1.9), encoded by OCPOBL_03990 or OCPOBL_16680 or OCPOBL_18315 or OCPOBL_24255.
- L-Threonine -> NH3 + 2-Oxobutyrate in the cytosol. L-threonine ammonia-lyase (2-oxobutanoate-forming) (EC 4.3.1.19, 4.2.1.16), encoded by OCPOBL_05135.
- (2R)-2,3-dihydroxy-3-methylbutanoate -> H2O + 3-Methyl-2-oxobutanoate in the cytosol. (R)-2,3-Dihydroxy-3-methylbutanoate hydro-lyase (EC 4.2.1.9), encoded by OCPOBL_03990 or OCPOBL_16680 or OCPOBL_18315 or OCPOBL_24255.

Genes: OCPOBL_03995, OCPOBL_27655, OCPOBL_05135, OCPOBL_25670, OCPOBL_03990, OCPOBL_16680, OCPOBL_18315, OCPOBL_24255, OCPOBL_09750